Riboflavin metabolism in Pseudomonas stutzeri CCUG 29243
Subsystem of Path2Models BMID000000142115, a genome-scale metabolic model of Pseudomonas stutzeri CCUG 29243. It holds 10 reactions and 7 genes.
The model assigns no subsystems; reactions are grouped by the KEGG pathway of their KEGG reaction, so a group may be only a fragment of its pathway. Arrows are two-way because the pipeline did not curate directions.

- H(+) + ATP + flavin mononucleotide <=> diphosphate(3-) + FAD in the intracellular. ATP:FMN adenylyltransferase (EC 2.7.7.2), encoded by A458_16945. KEGG R00161.
- 3 H2O + GTP <=> 2 H(+) + diphosphate(3-) + formate + 2,5-diamino-4-hydroxy-6-(5-phosphonatoribosylamino)pyrimidine(3-) in the intracellular. GTP 7,8-8,9-dihydrolase (diphosphate-forming) (EC 3.5.4.25), encoded by A458_17615 or A458_17645. KEGG R00425.
- H(+) + H2O + 2,5-diamino-4-hydroxy-6-(5-phosphonatoribosylamino)pyrimidine(3-) <=> NH4(+) + 5-amino-6-(5-phospho-D-ribosylamino)uracil in the intracellular. 2,5-Diamino-6-hydroxy-4-(5-phosphoribosylamino)-pyrimidine 2-aminohydrolase (EC 3.5.4.26), encoded by A458_17655. KEGG R03459.
- H(+) + 5-amino-6-(5-phospho-D-ribosylamino)uracil + NADPH <=> 5-amino-6-(5-phospho-D-ribitylamino)uracil + NADP(+) in the intracellular. 5-amino-6-(5-phosphoribitylamino)uracil:NADP+ 1'-oxidoreductase (EC 1.1.1.193), encoded by A458_17655. KEGG R03458.
- H(+) + 1-deoxy-L-glycero-tetrulose 4-phosphate + formate <=> D-ribulose 5-phosphate(2-) in the intracellular. D-ribulose 5-phosphate formate-lyase (L-3,4-dihydroxybutan-2-one 4-phosphate-forming) (EC 4.1.99.12), encoded by A458_17645. KEGG R07281.
- H(+) + flavin mononucleotide + ADP <=> riboflavin + ATP in the intracellular. ATP:riboflavin 5'-phosphotransferase (EC 2.7.1.26), encoded by A458_16945. KEGG R00549.
- H(+) + riboflavin + 5-amino-6-(D-ribitylamino)uracil <=> H(+) + 2 6,7-dimethyl-8-(1-D-ribityl)lumazine in the intracellular. 6,7-Dimethyl-8-(1-D-ribityl)lumazine:6,7-dimethyl-8-(1-D-ribityl)lumazine 2,3-butanediyltransferase (EC 2.5.1.9), encoded by A458_17650. KEGG R00066.
- H(+) + 6,7-dimethyl-8-(1-D-ribityl)lumazine + 2 H2O + phosphate <=> H(+) + 1-deoxy-L-glycero-tetrulose 4-phosphate + 5-amino-6-(D-ribitylamino)uracil in the intracellular. 5-amino-6-(D-ribitylamino)uracil butanedionetransferase (EC 2.5.1.78, 2.5.1.9), encoded by A458_17640. KEGG R04457.
- H(+) + CDP + flavin mononucleotide <=> riboflavin + CTP(3-) in the intracellular. CTP:riboflavin 5'-phosphotransferase (EC 2.7.1.161), encoded by A458_16945. KEGG R08574.
- 5,6-dimethylbenzimidazole + H2O + D-erythrose 4-phosphate(2-) <=> FMNH2 + dioxygen in the intracellular. R09083 (EC 1.14.99.40), encoded by A458_07185. KEGG R09083.